pyruvate fermentation to ethanol II in Brevundimonas naejangsanensis
Subsystem of Brevundimonas-naejangsanensis (paromita98/RECONSTRUCTION-OF-GENOME-SCALE-METABOLIC-MODEL), a genome-scale metabolic model of Brevundimonas naejangsanensis. It holds 18 reactions and 2 genes.

reaction | equation | compartment | EC | gene rule | PMID
rxn00011_c0: pyruvate:thiamin diphosphate acetaldehydetransferase (decarboxylating) | H+ + Pyruvate + TPP → CO2 + 2-Hydroxyethyl-ThPP | cytosol | 2.2.1.6, 4.1.3.18 | NZ_CP032707_1_1284539_1282872 and NZ_CP032707_1_1406975_1405965 | -
rxn00543_c0: Ethanol:NAD+ oxidoreductase | NAD + Ethanol ⇌ H+ + NADH + Acetaldehyde | cytosol | 1.1.1.1 | - | -
rxn00763_c0: Glycerol:NAD+ oxidoreductase | NAD + Glycerol ⇌ H+ + NADH + D-Glyceraldehyde | cytosol | 1.1.1.1 | - | -
rxn01530_c0: Retinol:NAD+ oxidoreductase | NAD + Retinol ⇌ H+ + NADH + Retinal | cytosol | 1.1.1.1 | - | -
rxn01710_c0: Propane-1,3-diol:NAD+ 1-oxidoreductase | H+ + NADH + Propanal ⇌ NAD + Optal | cytosol | 1.1.1.1 | - | -
rxn01902_c0: Phenylethylalcohol:NAD+ oxidoreductase | NAD + 2-phenylethanol ⇌ H+ + NADH + alpha-Tolualdehyde | cytosol | 1.1.1.1 | - | -
rxn02996_c0: 4-Hydroxyphenylethanol:NAD+ oxidoreductase | NAD + Tyrosol ⇌ H+ + NADH + 4-Hydroxyphenylacetaldehyde | cytosol | 1.1.1.1 | - | -
rxn03282_c0: rxn03282 | NAD + 5beta-Cholestane-3alpha,7alpha,26-triol ⇌ H+ + NADH + 3alpha,7alpha-Dihydroxy-5beta-cholestan-26-al | cytosol | 1.1.1.1 | - | -
rxn03333_c0: 3,4-Dihydroxyphenylethyleneglycol:NAD+ oxidoreductase | NAD + 3,4-Dihydroxyphenylethyleneglycol ⇌ H+ + NADH + 3,4-Dihydroxymandelaldehyde | cytosol | 1.1.1.1 | - | -
rxn03955_c0: 3-Methylbutanol:NAD(P) oxidoreductase | NAD + Isoamyl alcohol ⇌ H+ + NADH + 3-Methylbutanal | cytosol | 1.1.1.1 | - | -
rxn04726_c0: 1-hydroxymethylnaphthalene:NAD+ oxidoreductase | NAD + 1-Naphthalenemethanol ⇌ H+ + NADH + 1-Naphthaldehyde | cytosol | 1.1.1.1 | - | -
rxn04736_c0: (2-naphthyl)methanol:NAD+ oxidoreductase | NAD + (2-Naphthyl)methanol ⇌ H+ + NADH + 2-Naphthaldehyde | cytosol | 1.1.1.1 | - | -
rxn04908_c0: Trichloroethanol:NAD+ oxidoreductase | H+ + NADH + Chloral hydrate → H2O + NAD + Trichloroethanol | cytosol | 1.1.1.1 | - | -
rxn11809_c0: alcophosphamide:NAD+ oxidoreductase | H+ + NADH + Aldophosphamide ⇌ NAD + Alcophosphamide | cytosol | 1.1.1.1 | - | -
rxn11834_c0: 2-phenyl-1,3-propanediol monocarbamate:NAD+ oxidoreductase | NAD + 2-Phenyl-1,3-propanediol monocarbamate ⇌ H+ + NADH + 3-Carbamoyl-2-phenylpropionaldehyde | cytosol | 1.1.1.1 | - | -
rxn11838_c0: 4-hydroxy-5-phenyltetrahydro-1,3-oxazin-2-one:NAD+ oxidoreductase | NAD + 4-Hydroxy-5-phenyltetrahydro-1,3-oxazin-2-one ⇌ H+ + NADH + 5-Phenyl-1,3-oxazinane-2,4-dione | cytosol | 1.1.1.1 | - | -
rxn14054_c0: trans-3-Chloro-2-propene-1-ol:NAD+ oxidoreductase | NAD + trans-3-Chloro-2-propene-1-ol ⇌ H+ + NADH + 3-Chloroallyl aldehyde | cytosol | 1.1.1.1 | - | -
rxn14089_c0: cis-3-Chloro-2-propene-1-ol:NAD+ oxidoreductase | NAD + cis-3-Chloro-2-propene-1-ol ⇌ H+ + NADH + cis-3-Chloroallyl aldehyde | cytosol | 1.1.1.1 | - | -

Genes: NZ_CP032707_1_1284539_1282872, NZ_CP032707_1_1406975_1405965